Gut microbiome atlas model msp_0011: Reactions with no subsystem (part 1 of 4)
Organism: Bacteroides thetaiotaomicron (metagenomic species pangenome msp_0011)
678 reactions.

1. Ferrocytochrome-c:hydrogen-peroxide oxidoreductase (rxn00014), EC 1.11.1.5
   H2O2 + 2 H+ + 2 Cytochrome c2+ -> 2 H2O + 2 Cytochrome c3+  (cytosol)

2. Raffinose:raffinose alpha-D-galactosyltransferase (rxn00031), EC 2.4.1.166
   2 Melitose <-> Sucrose + 1F-alpha-D-Galactosylraffinose  (cytosol)

3. 4-(4-Deoxy-beta-D-gluc-4-enuronosyl)-D-galacturonate lyase (rxn00047), EC 4.2.2.6
   4-(4-Deoxy-beta-D-gluc-4-enuronosyl)-D-galacturonate -> 2 5-Dehydro-4-deoxy-D-glucuronate  (cytosol)

4. NADH:hydrogen-peroxide oxidoreductase (rxn00066), EC 1.11.1.1
   NADH + H2O2 + H+ -> 2 H2O + NAD  (cytosol)

5. CoA:NAD+ oxidoreductase (rxn00067), EC 1.8.1.14
   NADH + H+ + CoA-disulfide -> NAD + 2 CoA  (cytosol)

6. Triphosphate phosphohydrolase (rxn00106), EC 3.6.1.25, 3.6.1.1
   Phosphate + PPi -> H2O + Triphosphate  (cytosol)

7. ATP:polyphosphate phosphotransferase (rxn00104), EC 2.7.4.1
   ADP + H+ + Triphosphate -> ATP + PPi  (cytosol)

8. adenylate kinase (Inorganic triphosphate) (rxn10052), EC 2.7.4.3
   AMP + H+ + Triphosphate <-> ADP + PPi  (cytosol)

9. (S)-Lactate adenylohydrolase (rxn00135), EC 3.6.1.29
   H2O + P1,P2-Bis(5'-adenosyl) triphosphate <-> ADP + AMP  (cytosol)

10. S-Adenosyl-L-homocysteine aminohydrolase (rxn00142), EC 3.5.4.28
   NH3 + S-Inosyl-L-homocysteine -> H2O + S-Adenosyl-homocysteine + H+  (cytosol)

11. S-adenosyl-L-methionine:cobalt-factor-II C20-methyltransferase (rxn04046), EC 2.1.1.151
   S-Adenosyl-L-methionine + Cobalt-precorrin 2 <-> S-Adenosyl-homocysteine + H+ + Cobalt-precorrin 3  (cytosol)

12. precorrin-6Y C5,15-methyltransferase (decarboxylating) (rxn04051), EC 2.1.1.132
   2 S-Adenosyl-L-methionine + Cobalt-precorrin 6B <-> CO2 + 2 S-Adenosyl-homocysteine + H+ + Cobalt-precorrin 8  (cytosol)

13. uroporphyrinogen methyltransferase (rxn09557), EC 2.1.1.107
   2 S-Adenosyl-L-methionine + UroporphyrinogenIII <-> 2 S-Adenosyl-homocysteine + 4 H+ + Sirohydrochlorin  (cytosol)

14. S-adenosyl-L-methionine:dTDP-3-amino-3,4,6-trideoxy-D-glucoseN-methyltransferase (dTDP-D-desosamine-forming) (rxn14328), EC 2.1.1.-
   2 S-Adenosyl-L-methionine + dTDP-3-amino-3,4,6-trideoxy-D-glucose <-> 2 S-Adenosyl-homocysteine + dTDP-alpha-D-desosamine  (cytosol)

15. sirohydrochlorin ferrochelatase (rxn12221)
   Fe2+ + Sirohydrochlorin <-> 2 H+ + Siroheme  (cytosol)

16. Biomass_Bacteria
   54.613 H2O + 59.98 ATP + 0.001787 NAD + 4.5e-05 NADH + 0.000335 NADPH + 0.000112 NADP + 0.000168 CoA + 0.01128 NH3 + 0.000223 FAD + 0.000223 Pyridoxal phosphate + 0.000223 S-Adenosyl-L-methionine + 0.000279 Acetyl-CoA + 0.2557 L-Glutamate + 0.000223 Heme + 0.003008 Mn2+ + 0.5953 Glycine + 0.003008 Zn2+ + 0.4991 L-Alanine + 0.2091 GTP + 0.3334 L-Lysine + 0.2342 L-Aspartate + 0.000223 GSH + 0.00376 Sulfate + 0.2874 L-Arginine + 0.1298 CTP + 0.2557 L-Glutamine + 0.2097 L-Serine + 0.000223 TPP + 0.003008 Cu2+ + 0.1493 L-Methionine + 0.1401 UTP + 0.004512 Ca2+ + 0.05523 L-Tryptophan + 0.18 L-Phenylalanine + 0.134 L-Tyrosine + 3.1e-05 Malonyl-CoA + 9.8e-05 Succinyl-CoA + 0.08899 L-Cysteine + 0.000223 Tetrahydrofolate + 0.004512 Cl- + 0.4378 L-Leucine + 0.02481 dATP + 0.03327 Putrescine + 0.0921 L-Histidine + 0.000223 5-10-Methylenetetrahydrofolate + 0.2148 L-Proline + 0.2342 L-Asparagine + 0.003008 Co2+ + 0.4119 L-Valine + 0.2465 L-Threonine + 0.000223 10-Formyltetrahydrofolate + 0.000223 Chorismate + 0.000223 Riboflavin + 0.02561 dGTP + 0.007519 Mg + 0.006744 Spermidine + 0.2823 L-Isoleucine + 0.000223 5-Methyltetrahydrofolate + 0.02561 dCTP + 0.02481 TTP + 0.000223 Siroheme + 5.5e-05 Bactoprenyl diphosphate + 0.006767 Fe2+ + 0.006767 fe3 + 0.001345 two linked disacharide tripeptide murein units (uncrosslinked, middle of chain) + 0.000605 two disacharide linked murein units, tripeptide crosslinked tetrapeptide (A2pm->D-ala) (middle of chain) + 0.005381 two linked disacharide tetrapeptide murein units (uncrosslinked, middle of chain) + 0.005448 two disacharide linked murein units, tetrapeptide corsslinked tetrapeptide (A2pm->D-ala) (middle of chain) + 0.000673 three disacharide linked murein units (tetrapeptide crosslinked tetrapeptide (A2pm->D-ala) & tetrapeptide corsslinked tetrapeptide (A2pm->D-ala)) (middle of chain) -> 59.81 ADP + 58.8062 Phosphate + 0.7498 PPi + 59.81 H+ + Biomass  (cytosol)

17. Acetyl-CoA:glycine C-acetyltransferase (rxn00273), EC 2.3.1.29
   CoA + 2-Amino-acetoacetate -> Acetyl-CoA + Glycine  (cytosol)

18. Acetyl-CoA:maltose O-acetyltransferase (rxn01133), EC 2.3.1.79
   Acetyl-CoA + Maltose -> CoA + Acetyl-maltose  (cytosol)

19. Acetyl-CoA:kanamycin-B N6'-acetyltransferase (rxn01379), EC 2.3.1.82
   Acetyl-CoA + Bekanamycin -> CoA + H+ + N6'-Acetylkanamycin-B  (cytosol)

20. dTDP-4-acetamido-4,6-dideoxy-D-glucose:2-oxoglutarate (rxn01998), EC 2.6.1.33
   CoA + 2-Oxoglutarate + H+ + dTDP-4-acetamido-4,6-dideoxy-D-glucose <-> Acetyl-CoA + L-Glutamate + dTDP-4-oxo-6-deoxy-D-glucose  (cytosol)

21. Acetyl-CoA:chloramphenicol O3-acetyltransferase (rxn02199), EC 2.3.1.28
   Acetyl-CoA + Chloramphenicol -> CoA + Chloramphenicol 3-acetate  (cytosol)

22. KAS8 (rxn05291), EC 2.3.1.41
   14 NADPH + Acetyl-CoA + 20 H+ + 7 Malonyl-CoA -> 6 H2O + 14 NADP + 8 CoA + 7 CO2 + Palmitate  (cytosol)

23. b-ketoacyl synthetase (n-C14:0) (rxn05744), EC 2.3.1.41
   12 NADPH + Acetyl-CoA + 17 H+ + 6 Malonyl-CoA -> 5 H2O + 12 NADP + 7 CoA + 6 CO2 + Myristic acid  (cytosol)

24. Acyl-CoA:acetate CoA-transferase (rxn05833), EC 2.8.3.8
   Acetate + Acyl-CoA <-> Acetyl-CoA + Alkanate  (cytosol)

25. Acyl-CoA:beta-D-galactoside 6-acetyltransferase (rxn06190), EC 2.3.1.18
   Acetyl-CoA + beta-D-Galactoside -> CoA + 6-Acetyl-beta-D-galactoside  (cytosol)

26. Acetyl-CoA:2-deoxystreptamine-antibiotic N3'-acetyltransferase (rxn06660), EC 2.3.1.81
   Acetyl-CoA + 2-Deoxystreptamine antibiotic -> CoA + N3'-Acetyl-2-deoxystreptamine antibiotic  (cytosol)

27. Acetyl-CoA:carbon-dioxide ligase (ADP-forming) (rxn06673), EC 6.4.1.2
   Acetyl-CoA + Carboxybiotin-carboxyl-carrier protein -> Malonyl-CoA + Holo-[carboxylase]  (cytosol)

28. KAS1 (rxn05274), EC 2.3.1.41
   10 NADPH + 14 H+ + 5 Malonyl-CoA + Isobutyryl-CoA -> 4 H2O + 10 NADP + 6 CoA + 5 CO2 + fa1  (cytosol)

29. FACOAL140(ISO) (rxn05247), EC 6.2.1.3
   ATP + CoA + H+ + fa1 -> PPi + AMP + fa1coa  (cytosol)

30. G3POA_BS (rxn05269), EC 2.3.1.15
   Glycerol-3-phosphate + 0.1 Palmitoyl-CoA + 0.03 strcoa + 0.03 Myristoyl-CoA + 0.07 fa11coa + 0.17 fa12coa + 0.01 fa1coa + 0.2 fa3coa + 0.34 fa4coa + 0.05 fa6coa <-> CoA + 0.01 1ag3p_BS  (cytosol)

31. glycerol-3-phosphate O-acyltransferase (rxn10410), EC 2.3.1.15
   Glycerol-3-phosphate + 0.1 Palmitoyl-CoA + 0.03 strcoa + 0.03 Myristoyl-CoA + 0.07 Iso-C17:0 CoA + 0.17 Anteiso-C17:0 CoA + 0.01 Iso-C14:0 CoA + 0.2 Iso-C15:0 CoA + 0.34 Anteiso-C15:0 CoA + 0.05 Iso-C16:0 CoA <-> CoA + 0.01 1ag3p_BS  (cytosol)

32. isotetradecanoyl-glycerol-3-phosphate O-acyltransferase (rxn10207), EC 2.3.1.15
   Glycerol-3-phosphate + fa1coa -> CoA + 1-isotetradecanoyl-sn-glycerol 3-phosphate  (cytosol)

33. isotetradecanoyl-1-acylglycerol-3-phosphate O-acyltransferase (rxn10216), EC 2.3.1.51
   fa1coa + 1-isotetradecanoyl-sn-glycerol 3-phosphate -> CoA + 1,2-diisotetradecanoyl-sn-glycerol 3-phosphate  (cytosol)

34. isotetradecanoyl-phosphatidate cytidylyltransferase (rxn10222), EC 2.7.7.41
   CTP + 1,2-diisotetradecanoyl-sn-glycerol 3-phosphate <-> PPi + CDP-1,2-diisotetradecanoylglycerol  (cytosol)

35. isotetradecanoyl-CDPdiacylglycerol-serine O-phosphatidyltransferase (rxn10228), EC 2.7.8.8
   L-Serine + CDP-1,2-diisotetradecanoylglycerol -> CMP + H+ + Diisotetradecanoylphosphatidylserine  (cytosol)

36. isotetradecanoyl-CDPdiacylglycerol:sn-glycerol-3-phosphate 3-phosphatidyltransferase (rxn10261), EC 2.7.8.5
   Glycerol-3-phosphate + CDP-1,2-diisotetradecanoylglycerol -> CMP + Diisotetradecanoylphosphatidylglycerophosphate  (cytosol)

37. isotetradecanoyl-Phosphatidylglycerophosphate phosphohydrolase (rxn10267), EC 3.1.3.27
   H2O + Diisotetradecanoylphosphatidylglycerophosphate -> Phosphate + H+ + Diisotetradecanoylphosphatidylglycerol  (cytosol)

38. fatty-acid--CoA ligase (Iso-C14:0) (rxn10404), EC 6.2.1.3
   ATP + CoA + H+ + fa1 -> PPi + AMP + Iso-C14:0 CoA  (cytosol)

39. KAS11 (rxn05275), EC 2.3.1.41
   12 NADPH + 17 H+ + 6 Malonyl-CoA + Isovaleryl-CoA -> 5 H2O + 12 NADP + 7 CoA + 6 CO2 + fa11  (cytosol)

40. FACOAL170(ISO) (rxn05252), EC 6.2.1.3
   ATP + CoA + H+ + fa11 -> PPi + AMP + fa11coa  (cytosol)

41. isoheptadecanoyl-glycerol-3-phosphate O-acyltransferase (rxn10205), EC 2.3.1.15
   Glycerol-3-phosphate + fa11coa -> CoA + 1-isoheptadecanoyl-sn-glycerol 3-phosphate  (cytosol)

42. isoheptadecanoyl-1-acylglycerol-3-phosphate O-acyltransferase (rxn10214), EC 2.3.1.51
   fa11coa + 1-isoheptadecanoyl-sn-glycerol 3-phosphate -> CoA + 1,2-diisoheptadecanoyl-sn-glycerol 3-phosphate  (cytosol)

43. isoheptadecanoyl-phosphatidate cytidylyltransferase (rxn10220), EC 2.7.7.41
   CTP + 1,2-diisoheptadecanoyl-sn-glycerol 3-phosphate <-> PPi + CDP-1,2-diisoheptadecanoylglycerol  (cytosol)

44. isoheptadecanoyl-CDPdiacylglycerol-serine O-phosphatidyltransferase (rxn10226), EC 2.7.8.8
   L-Serine + CDP-1,2-diisoheptadecanoylglycerol -> CMP + H+ + Diisoheptadecanoylphosphatidylserine  (cytosol)

45. isoheptadecanoyl-CDPdiacylglycerol:sn-glycerol-3-phosphate 3-phosphatidyltransferase (rxn10259), EC 2.7.8.5
   Glycerol-3-phosphate + CDP-1,2-diisoheptadecanoylglycerol -> CMP + Diisoheptadecanoylphosphatidylglycerophosphate  (cytosol)

46. isoheptadecanoyl-Phosphatidylglycerophosphate phosphohydrolase (rxn10265), EC 3.1.3.27
   H2O + Diisoheptadecanoylphosphatidylglycerophosphate -> Phosphate + H+ + Diisoheptadecanoylphosphatidylglycerol  (cytosol)

47. fatty-acid--CoA ligase (Iso-C17:0) (rxn10409), EC 6.2.1.3
   ATP + CoA + H+ + fa11 -> PPi + AMP + Iso-C17:0 CoA  (cytosol)

48. KAS12 (rxn05276), EC 2.3.1.41
   12 NADPH + 17 H+ + 6 Malonyl-CoA + 2-Methylbutyryl-CoA -> 5 H2O + 12 NADP + 7 CoA + 6 CO2 + fa12  (cytosol)

49. FACOAL170(anteiso) (rxn05251), EC 6.2.1.3
   ATP + CoA + H+ + fa12 -> PPi + AMP + fa12coa  (cytosol)

50. anteisoheptadecanoyl-glycerol-3-phosphate O-acyltransferase (rxn10206), EC 2.3.1.15
   Glycerol-3-phosphate + fa12coa -> CoA + 1-anteisoheptadecanoyl-sn-glycerol 3-phosphate  (cytosol)

51. anteisoheptadecanoyl-1-acylglycerol-3-phosphate O-acyltransferase (rxn10215), EC 2.3.1.51
   fa12coa + 1-anteisoheptadecanoyl-sn-glycerol 3-phosphate -> CoA + 1,2-dianteisoheptadecanoyl-sn-glycerol 3-phosphate  (cytosol)

52. anteisoheptadecanoyl-phosphatidate cytidylyltransferase (rxn10221), EC 2.7.7.41
   CTP + 1,2-dianteisoheptadecanoyl-sn-glycerol 3-phosphate <-> PPi + CDP-1,2-dianteisoheptadecanoylglycerol  (cytosol)

53. anteisoheptadecanoyl-CDPdiacylglycerol-serine O-phosphatidyltransferase (rxn10227), EC 2.7.8.8
   L-Serine + CDP-1,2-dianteisoheptadecanoylglycerol -> CMP + H+ + Dianteisoheptadecanoylphosphatidylserine  (cytosol)

54. anteisoheptadecanoyl-CDPdiacylglycerol:sn-glycerol-3-phosphate 3-phosphatidyltransferase (rxn10260), EC 2.7.8.5
   Glycerol-3-phosphate + CDP-1,2-dianteisoheptadecanoylglycerol -> CMP + Dianteisoheptadecanoylphosphatidylglycerophosphate  (cytosol)

55. anteisoheptadecanoyl-Phosphatidylglycerophosphate phosphohydrolase (rxn10266), EC 3.1.3.27
   H2O + Dianteisoheptadecanoylphosphatidylglycerophosphate -> Phosphate + H+ + Dianteisoheptadecanoylphosphatidylglycerol  (cytosol)

56. fatty-acid--CoA ligase (anteiso-C17:0) (rxn10408), EC 6.2.1.3
   ATP + CoA + H+ + fa12 -> PPi + AMP + Anteiso-C17:0 CoA  (cytosol)

57. KAS3 (rxn05278), EC 2.3.1.41
   10 NADPH + 14 H+ + 5 Malonyl-CoA + Isovaleryl-CoA -> 4 H2O + 10 NADP + 6 CoA + 5 CO2 + fa3  (cytosol)

58. FACOAL150(ISO) (rxn05249), EC 6.2.1.3
   ATP + CoA + H+ + fa3 -> PPi + AMP + fa3coa  (cytosol)

59. isopentadecanoyl-glycerol-3-phosphate O-acyltransferase (rxn10208), EC 2.3.1.15
   Glycerol-3-phosphate + fa3coa -> CoA + 1-isopentadecanoyl-sn-glycerol 3-phosphate  (cytosol)

60. isopentadecanoyl-1-acylglycerol-3-phosphate O-acyltransferase (rxn10217), EC 2.3.1.51
   fa3coa + 1-isopentadecanoyl-sn-glycerol 3-phosphate -> CoA + 1,2-diisopentadecanoyl-sn-glycerol 3-phosphate  (cytosol)

61. isopentadecanoyl-phosphatidate cytidylyltransferase (rxn10223), EC 2.7.7.41
   CTP + 1,2-diisopentadecanoyl-sn-glycerol 3-phosphate <-> PPi + CDP-1,2-diisopentadecanoylglycerol  (cytosol)

62. isopentadecanoyl-CDPdiacylglycerol-serine O-phosphatidyltransferase (rxn10229), EC 2.7.8.8
   L-Serine + CDP-1,2-diisopentadecanoylglycerol -> CMP + H+ + Diisopentadecanoylphosphatidylserine  (cytosol)

63. isopentadecanoyl-CDPdiacylglycerol:sn-glycerol-3-phosphate 3-phosphatidyltransferase (rxn10262), EC 2.7.8.5
   Glycerol-3-phosphate + CDP-1,2-diisopentadecanoylglycerol -> CMP + Diisopentadecanoylphosphatidylglycerophosphate  (cytosol)

64. isopentadecanoyl-Phosphatidylglycerophosphate phosphohydrolase (rxn10268), EC 3.1.3.27
   H2O + Diisopentadecanoylphosphatidylglycerophosphate -> Phosphate + H+ + Diisopentadecanoylphosphatidylglycerol  (cytosol)

65. fatty-acid--CoA ligase (Iso-C15:0) (rxn10406), EC 6.2.1.3
   ATP + CoA + H+ + fa3 -> PPi + AMP + Iso-C15:0 CoA  (cytosol)

66. KAS4 (rxn05279), EC 2.3.1.41
   10 NADPH + 14 H+ + 5 Malonyl-CoA + 2-Methylbutyryl-CoA -> 4 H2O + 10 NADP + 6 CoA + 5 CO2 + fa4  (cytosol)

67. FACOAL150(anteiso) (rxn05248), EC 6.2.1.3
   ATP + CoA + H+ + fa4 -> PPi + AMP + fa4coa  (cytosol)

68. anteisopentadecanoyl-glycerol-3-phosphate O-acyltransferase (rxn10209), EC 2.3.1.15
   Glycerol-3-phosphate + fa4coa -> CoA + 1-anteisopentadecanoyl-sn-glycerol 3-phosphate  (cytosol)

69. anteisopentadecanoyl-1-acylglycerol-3-phosphate O-acyltransferase (rxn10218), EC 2.3.1.51
   fa4coa + 1-anteisopentadecanoyl-sn-glycerol 3-phosphate -> CoA + 1,2-dianteisopentadecanoyl-sn-glycerol 3-phosphate  (cytosol)

70. anteisopentadecanoyl-phosphatidate cytidylyltransferase (rxn10224), EC 2.7.7.41
   CTP + 1,2-dianteisopentadecanoyl-sn-glycerol 3-phosphate <-> PPi + CDP-1,2-dianteisopentadecanoylglycerol  (cytosol)

71. anteisopentadecanoyl-CDPdiacylglycerol-serine O-phosphatidyltransferase (rxn10230), EC 2.7.8.8
   L-Serine + CDP-1,2-dianteisopentadecanoylglycerol -> CMP + H+ + Dianteisopentadecanoylphosphatidylserine  (cytosol)

72. anteisopentadecanoyl-CDPdiacylglycerol:sn-glycerol-3-phosphate 3-phosphatidyltransferase (rxn10263), EC 2.7.8.5
   Glycerol-3-phosphate + CDP-1,2-dianteisopentadecanoylglycerol -> CMP + Dianteisopentadecanoylphosphatidylglycerophosphate  (cytosol)

73. anteisopentadecanoyl-Phosphatidylglycerophosphate phosphohydrolase (rxn10269), EC 3.1.3.27
   H2O + Dianteisopentadecanoylphosphatidylglycerophosphate -> Phosphate + H+ + Dianteisopentadecanoylphosphatidylglycerol  (cytosol)

74. fatty-acid--CoA ligase (anteiso-C15:0) (rxn10405), EC 6.2.1.3
   ATP + CoA + H+ + fa4 -> PPi + AMP + Anteiso-C15:0 CoA  (cytosol)

75. KAS6 (rxn05280), EC 2.3.1.41
   12 NADPH + 17 H+ + 6 Malonyl-CoA + Isobutyryl-CoA -> 5 H2O + 12 NADP + 7 CoA + 6 CO2 + fa6  (cytosol)

76. FACOAL160(ISO) (rxn05250), EC 6.2.1.3
   ATP + CoA + H+ + fa6 -> PPi + AMP + fa6coa  (cytosol)

77. isohexadecanoyl-glycerol-3-phosphate O-acyltransferase (rxn10210), EC 2.3.1.15
   Glycerol-3-phosphate + fa6coa -> CoA + 1-isohexadecanoyl-sn-glycerol 3-phosphate  (cytosol)

78. isohexadecanoyl-1-acylglycerol-3-phosphate O-acyltransferase (rxn10219), EC 2.3.1.51
   fa6coa + 1-isohexadecanoyl-sn-glycerol 3-phosphate -> CoA + 1,2-diisohexadecanoyl-sn-glycerol 3-phosphate  (cytosol)

79. isohexadecanoyl-phosphatidate cytidylyltransferase (rxn10225), EC 2.7.7.41
   CTP + 1,2-diisohexadecanoyl-sn-glycerol 3-phosphate <-> PPi + CDP-1,2-diisohexadecanoylglycerol  (cytosol)

80. isohexadecanoyl-CDPdiacylglycerol-serine O-phosphatidyltransferase (rxn10231), EC 2.7.8.8
   L-Serine + CDP-1,2-diisohexadecanoylglycerol -> CMP + H+ + Diisohexadecanoylphosphatidylserine  (cytosol)

81. isohexadecanoyl-CDPdiacylglycerol:sn-glycerol-3-phosphate 3-phosphatidyltransferase (rxn10264), EC 2.7.8.5
   Glycerol-3-phosphate + CDP-1,2-diisohexadecanoylglycerol -> CMP + Diisohexadecanoylphosphatidylglycerophosphate  (cytosol)

82. isohexadecanoyl-Phosphatidylglycerophosphate phosphohydrolase (rxn10270), EC 3.1.3.27
   H2O + Diisohexadecanoylphosphatidylglycerophosphate -> Phosphate + H+ + Diisohexadecanoylphosphatidylglycerol  (cytosol)

83. fatty-acid--CoA ligase (Iso-C16:0) (rxn10407), EC 6.2.1.3
   ATP + CoA + H+ + fa6 -> PPi + AMP + Iso-C16:0 CoA  (cytosol)

84. b-ketoacyl synthetase (Anteiso-C17:1) (rxn10026), EC 2.3.1.41
   11 NADPH + 16 H+ + 6 Malonyl-CoA + 2-Methylbutyryl-CoA <-> 5 H2O + 11 NADP + 7 CoA + 6 CO2 + Fatty acid (Anteiso-C17:1)  (cytosol)

85. fatty-acid--CoA ligase (anteiso-C17:1) (rxn10020), EC 6.2.1.3
   ATP + CoA + Fatty acid (Anteiso-C17:1) -> PPi + AMP + Anteiso-C17:1 CoA  (cytosol)

86. b-ketoacyl synthetase (n-C18:0) (rxn10029), EC 2.3.1.41
   16 NADPH + Acetyl-CoA + 23 H+ + 8 Malonyl-CoA -> 7 H2O + 16 NADP + 9 CoA + 8 CO2 + ocdca  (cytosol)

87. fatty-acid-CoA ligase (octadecanoate transport via vectoral Co-A coupling) (rxn08454), EC 6.2.1.3
   ATP + CoA + H+ + ocdca -> PPi + AMP + strcoa  (cytosol)

88. stearoyl-1-acylglycerol-3-phosphate O-acyltransferase (rxn10213), EC 2.3.1.51
   strcoa + 1-octadecanoyl-sn-glycerol 3-phosphate -> CoA + 1,2-dioctadecanoyl-sn-glycerol 3-phosphate  (cytosol)

89. CDP-diacylglycerol synthetase (n-C18:0) (rxn08311), EC 2.7.7.41
   CTP + 1,2-dioctadecanoyl-sn-glycerol 3-phosphate <-> PPi + CDP-1,2-dioctadecanoylglycerol  (cytosol)

90. Phosphatidylglycerol synthase (n-C18:0) (rxn09113), EC 2.7.8.5
   Glycerol-3-phosphate + CDP-1,2-dioctadecanoylglycerol <-> CMP + Phosphatidylglycerophosphate dioctadecanoyl  (cytosol)

91. phosphatidylglycerol phosphate phosphatase (n-C18:0) (rxn09106), EC 3.1.3.27
   H2O + Phosphatidylglycerophosphate dioctadecanoyl -> Phosphate + H+ + Phosphatidylglycerol dioctadecanoyl  (cytosol)

92. Phospholipase A1 (phosphatidylglycerol, n-C18:0) (periplasm) (rxn09142), EC 3.1.1.32
   H2O + Phosphatidylglycerol dioctadecanoyl -> H+ + ocdca + 2-Acyl-sn-glycero-3-phosphoglycerol octadecanoyl  (cytosol)

93. Phospholipase A2 (phosphatidylethanolamine, n-C18:0) (periplasm) (rxn09156), EC 3.1.1.4
   H2O + phosphatidylethanolamine dioctadecanoyl <-> 3 H+ + ocdca + L-2-Lysophosphatidylethanolamine  (cytosol)

94. Lysophospholipase L1 (2-acylglycerophosphoethanolamine, n-C18:0) (periplasm) (rxn08808), EC 3.1.1.5
   H2O + H+ + L-2-Lysophosphatidylethanolamine -> Glycerophosphoethanolamine + ocdca  (cytosol)

95. Lysophospholipase L1 (2-acylglycerophosphoethanolamine, n-C18:1) (periplasm) (rxn08809), EC 3.1.1.5
   H2O + L-2-Lysophosphatidylethanolamine -> H+ + Glycerophosphoethanolamine + octadecenoate  (cytosol)

96. fatty-acid-CoA ligase (octadecenoate transport via vectoral Co-A coupling) (rxn08455), EC 6.2.1.3
   ATP + CoA + H+ + octadecenoate -> PPi + AMP + Octadecenoyl-CoA  (cytosol)

97. Lysophospholipase L2 (2-acylglycerophosphoglycerol, n-C18:0) (rxn08850), EC 3.1.1.5
   H2O + 2-Acyl-sn-glycero-3-phosphoglycerol octadecanoyl -> H+ + ocdca + Glycerophosphoglycerol  (cytosol)

98. Glycerophosphodiester phosphodiesterase (Glycerophosphoglycerol) (rxn08669), EC 3.1.4.46
   H2O + Glycerophosphoglycerol -> Glycerol-3-phosphate + Glycerol  (cytosol)

99. glycerol-3-phosphate acyltransferase (C12:0) (rxn08546), EC 2.3.1.15
   Glycerol-3-phosphate + Dodecanoyl-ACP -> ACP + 1-dodecanoyl-sn-glycerol 3-phosphate  (cytosol)

100. tetradecanoyl-ACP:[acyl-carrier-protein] transferase (rxn05457), EC 2.3.1.1
   CoA + Myristoyl-ACP <-> Myristoyl-CoA + ACP  (cytosol)

101. myristoyl-glycerol-3-phosphate O-acyltransferase (rxn10203), EC 2.3.1.15
   Glycerol-3-phosphate + Myristoyl-CoA -> CoA + 1-tetradecanoyl-sn-glycerol 3-phosphate  (cytosol)

102. 1-tetradecanoyl-sn-glycerol 3-phosphate O-acyltransferase (n-C14:0) (rxn08084), EC 2.3.1.51
   Myristoyl-ACP + 1-tetradecanoyl-sn-glycerol 3-phosphate -> ACP + 1,2-ditetradecanoyl-sn-glycerol 3-phosphate  (cytosol)

103. 1-tetradec-7-enoyl-sn-glycerol 3-phosphate O-acyltransferase (n-C14:1) (rxn08085), EC 2.3.1.51
   Tetradecenoyl-ACP + 1-tetradec-7-enoyl-sn-glycerol 3-phosphate <-> ACP + 1,2-ditetradec-7-enoyl-sn-glycerol 3-phosphate  (cytosol)

104. 1-octadec-7-enoyl-sn-glycerol 3-phosphate O-acyltransferase (n-C18:1) (rxn08089), EC 2.3.1.51
   Octadecenoyl-ACP + 1-octadec-11-enoyl-sn-glycerol 3-phosphate <-> ACP + 1,2-dioctadec-11-enoyl-sn-glycerol 3-phosphate  (cytosol)

105. glycerol-3-phosphate acyltransferase (C14:1) (rxn08548), EC 2.3.1.15
   Glycerol-3-phosphate + Tetradecenoyl-ACP <-> ACP + 1-tetradec-7-enoyl-sn-glycerol 3-phosphate  (cytosol)

106. glycerol-3-phosphate acyltransferase (C18:1) (rxn08552), EC 2.3.1.15
   Glycerol-3-phosphate + Octadecenoyl-ACP <-> ACP + 1-octadec-11-enoyl-sn-glycerol 3-phosphate  (cytosol)

107. b-ketoacyl synthetase (Iso-C13:0) (rxn13666), EC 2.3.1.41
   6 NADPH + 9 H+ + 3 Malonyl-acyl-carrierprotein- + Iso-C7:0 ACP <-> 3 H2O + 6 NADP + 3 CO2 + 3 ACP + Iso-C13:0 ACP  (cytosol)

108. b-ketoacyl synthetase (Iso-C14:0) (rxn13667), EC 2.3.1.41
   8 NADPH + 12 H+ + 4 Malonyl-acyl-carrierprotein- + Iso-C6:0 ACP <-> 4 H2O + 8 NADP + 4 CO2 + 4 ACP + Iso-C14:0 ACP  (cytosol)

109. b-ketoacyl synthetase (Iso-C15:0) (rxn13668), EC 2.3.1.41
   8 NADPH + 12 H+ + 4 Malonyl-acyl-carrierprotein- + Iso-C7:0 ACP <-> 4 H2O + 8 NADP + 4 CO2 + 4 ACP + iso-C15:0 ACP  (cytosol)

110. b-ketoacyl synthetase (C15:0) (rxn13669), EC 2.3.1.41
   10 NADPH + 15 H+ + 5 Malonyl-acyl-carrierprotein- + Fatty Acid (n-C5:0 ACP) <-> 5 H2O + 10 NADP + 5 CO2 + 5 ACP + pentadecanoyl-ACP (n-C15:0ACP)  (cytosol)

111. b-ketoacyl synthetase (Iso-C16:0) (rxn13671), EC 2.3.1.41
   10 NADPH + 15 H+ + 5 Malonyl-acyl-carrierprotein- + Iso-C6:0 ACP <-> 5 H2O + 10 NADP + 5 CO2 + 5 ACP + Iso-C16:0 ACP  (cytosol)

112. b-ketoacyl synthetase (Iso-C17:0) (rxn13672), EC 2.3.1.41
   10 NADPH + 15 H+ + 5 Malonyl-acyl-carrierprotein- + Iso-C7:0 ACP <-> 5 H2O + 10 NADP + 5 CO2 + 5 ACP + Iso-C17:0 ACP  (cytosol)

113. b-ketoacyl synthetase (C17:0) (rxn13673), EC 2.3.1.41
   12 NADPH + 18 H+ + 6 Malonyl-acyl-carrierprotein- + Fatty Acid (n-C5:0 ACP) <-> 6 H2O + 12 NADP + 6 CO2 + 6 ACP + heptadecanoyl-ACP (n-C17:0ACP)  (cytosol)

114. Lysophospholipase L1 (2-acylglycerophosphotidate, n-C18:1) (periplasm) (rxn08802), EC 3.1.1.5
   H2O + 1-octadec-11-enoyl-sn-glycerol 3-phosphate -> H+ + Glycerol-3-phosphate + octadecenoate  (cytosol)

115. glycerol-3-phosphate acyltransferase (C14:0) (rxn08547), EC 2.3.1.15
   Glycerol-3-phosphate + Myristoyl-ACP -> ACP + 1-tetradecanoyl-sn-glycerol 3-phosphate  (cytosol)

116. Lysophospholipase L1 (2-acylglycerophosphotidate, n-C14:0) (periplasm) (rxn08797), EC 3.1.1.5
   H2O + 1-tetradecanoyl-sn-glycerol 3-phosphate -> H+ + Glycerol-3-phosphate + Myristic acid  (cytosol)

117. glycerol-3-phosphate acyltransferase (C16:0) (rxn08549), EC 2.3.1.15
   Glycerol-3-phosphate + Palmitoyl-ACP -> ACP + 1-hexadecanoyl-sn-glycerol 3-phosphate  (cytosol)

118. 1-hexadecanoyl-sn-glycerol 3-phosphate O-acyltransferase (n-C16:0) (rxn08086), EC 2.3.1.51
   Palmitoyl-ACP + 1-hexadecanoyl-sn-glycerol 3-phosphate -> ACP + 1,2-dihexadecanoyl-sn-glycerol 3-phosphate  (cytosol)

119. CDP-diacylglycerol synthetase (n-C16:0) (rxn08309), EC 2.7.7.41
   CTP + 1,2-dihexadecanoyl-sn-glycerol 3-phosphate <-> PPi + CDP-1,2-dihexadecanoylglycerol  (cytosol)

120. Phosphatidylglycerol synthase (n-C16:0) (rxn09111), EC 2.7.8.5
   Glycerol-3-phosphate + CDP-1,2-dihexadecanoylglycerol -> CMP + Phosphatidylglycerophosphate dihexadecanoyl  (cytosol)

121. phosphatidylglycerol phosphate phosphatase (n-C16:0) (rxn09104), EC 3.1.3.27
   H2O + Phosphatidylglycerophosphate dihexadecanoyl -> Phosphate + H+ + Phosphatidylglycerol dihexadecanoyl  (cytosol)

122. Phospholipase A1 (phosphatidylglycerol, n-C16:0) (periplasm) (rxn09140), EC 3.1.1.32
   H2O + Phosphatidylglycerol dihexadecanoyl -> H+ + Palmitate + 2-Acyl-sn-glycero-3-phosphoglycerol hexadecanoyl  (cytosol)

123. Lysophospholipase L2 (2-acylglycerophosphoglycerol, n-C16:0) (rxn08848), EC 3.1.1.5
   H2O + 2-Acyl-sn-glycero-3-phosphoglycerol hexadecanoyl -> H+ + Palmitate + Glycerophosphoglycerol  (cytosol)

124. Phospholipase A2 (phosphatidylglycerol, n-C16:0) (periplasm) (rxn09161), EC 3.1.1.4
   H2O + Phosphatidylglycerol dihexadecanoyl -> H+ + Palmitate + 1-Acyl-sn-glycero-3-phosphoglycerol hexadecanoyl  (cytosol)

125. Lysophospholipase L1 (2-acylglycerophosphoglycerol, n-C16:0) (periplasm) (rxn08813), EC 3.1.1.5
   H2O + 1-Acyl-sn-glycero-3-phosphoglycerol hexadecanoyl -> H+ + Palmitate + Glycerophosphoglycerol  (cytosol)

126. Phosphatidylserine syntase (n-C16:0) (rxn09208), EC 2.7.8.8
   L-Serine + CDP-1,2-dihexadecanoylglycerol -> CMP + H+ + phosphatidylserine dihexadecanoyl  (cytosol)

127. Phosphatidylserine decarboxylase (n-C16:0) (rxn09200), EC 4.1.1.65
   2 H+ + phosphatidylserine dihexadecanoyl <-> CO2 + phosphatidylethanolamine dihexadecanoyl  (cytosol)

128. Phospholipase A1 (phosphatidylethanolamine, n-C16:0) (periplasm) (rxn09133), EC 3.1.1.32
   H2O + phosphatidylethanolamine dihexadecanoyl -> H+ + Palmitate + 2-Acyl-sn-glycero-3-phosphoethanolamine (n-C16:0)  (cytosol)

129. Lysophospholipase L2 (2-acylglycerophosphoethanolamine, n-C16:0) (rxn08841), EC 3.1.1.5
   H2O + 2-Acyl-sn-glycero-3-phosphoethanolamine (n-C16:0) -> H+ + Palmitate + Glycerophosphoethanolamine  (cytosol)

130. Phospholipase A2 (phosphatidylethanolamine, n-C16:0) (periplasm) (rxn09154), EC 3.1.1.4
   H2O + phosphatidylethanolamine dihexadecanoyl -> H+ + Palmitate + 1-Acyl-sn-glycero-3-phosphoethanolamine hexadecanoyl  (cytosol)

131. Lysophospholipase L1 (2-acylglycerophosphoethanolamine, n-C16:0) (periplasm) (rxn08806), EC 3.1.1.5
   H2O + 1-Acyl-sn-glycero-3-phosphoethanolamine hexadecanoyl -> H+ + Palmitate + Glycerophosphoethanolamine  (cytosol)

132. Phospholipase A1 (phosphatidate, n-C16:0) (periplasm) (rxn09126), EC 3.1.1.32
   H2O + 1,2-dihexadecanoyl-sn-glycerol 3-phosphate -> H+ + Palmitate + 2-hexadecanoyl-sn-glycerol 3-phosphate  (cytosol)

133. Lysophospholipase L2 (2-acylglycerophosphotidate, n-C16:0) (rxn08820), EC 3.1.1.5
   H2O + 2-hexadecanoyl-sn-glycerol 3-phosphate -> H+ + Glycerol-3-phosphate + Palmitate  (cytosol)

134. glycerol-3-phosphate acyltransferase (C16:1) (rxn08550), EC 2.3.1.15
   Glycerol-3-phosphate + Hexadecenoyl-ACP -> ACP + 1-hexadec-9-enoyl-sn-glycerol 3-phosphate  (cytosol)

135. 1-hexadec-7-enoyl-sn-glycerol 3-phosphate O-acyltransferase (n-C16:1) (rxn08087), EC 2.3.1.51
   Hexadecenoyl-ACP + 1-hexadec-9-enoyl-sn-glycerol 3-phosphate -> ACP + 1,2-dihexadec-9-enoyl-sn-glycerol 3-phosphate  (cytosol)

136. CDP-diacylglycerol synthetase (n-C16:1) (rxn08310), EC 2.7.7.41
   CTP + 1,2-dihexadec-9-enoyl-sn-glycerol 3-phosphate <-> PPi + CDP-1,2-dihexadec-9-enoylglycerol  (cytosol)

137. Phosphatidylglycerol synthase (n-C16:1) (rxn09112), EC 2.7.8.5
   Glycerol-3-phosphate + CDP-1,2-dihexadec-9-enoylglycerol <-> CMP + Phosphatidylglycerophosphate dihexadec-9-enoyl  (cytosol)

138. phosphatidylglycerol phosphate phosphatase (n-C16:1) (rxn09105), EC 3.1.3.27
   H2O + Phosphatidylglycerophosphate dihexadec-9-enoyl -> Phosphate + H+ + Phosphatidylglycerol dihexadec-9-enoyl  (cytosol)

139. cyclopropane fatty acid synthase (Phosphatidylglycerol, n-C16:0) (rxn08207), EC 2.1.1.79
   2 S-Adenosyl-L-methionine + Phosphatidylglycerol dihexadec-9-enoyl -> 2 S-Adenosyl-homocysteine + 2 H+ + cyclopropane phosphatidylglycerol dihexadec-9,10-cyclo-anoyl  (cytosol)

140. Phospholipase A1 (phosphatidylglycerol, n-C16:1) (periplasm) (rxn09141), EC 3.1.1.32
   H2O + Phosphatidylglycerol dihexadec-9-enoyl -> H+ + hexadecenoate + 2-Acyl-sn-glycero-3-phosphoglycerol hexadec-9-enoyl  (cytosol)

141. fatty-acid-CoA ligase (hexadecenoate transport via vectoral Co-A coupling) (rxn08453), EC 6.2.1.3
   ATP + CoA + H+ + hexadecenoate -> PPi + AMP + Hexadecenoyl-CoA  (cytosol)

142. Lysophospholipase L2 (2-acylglycerophosphoglycerol, n-C16:1) (rxn08849), EC 3.1.1.5
   H2O + 2-Acyl-sn-glycero-3-phosphoglycerol hexadec-9-enoyl -> H+ + Glycerophosphoglycerol + hexadecenoate  (cytosol)

143. Phospholipase A2 (phosphatidylglycerol, n-C16:1) (periplasm) (rxn09162), EC 3.1.1.4
   H2O + Phosphatidylglycerol dihexadec-9-enoyl -> H+ + hexadecenoate + 1-Acyl-sn-glycero-3-phosphoglycerol hexadec-9-enoyl  (cytosol)

144. Lysophospholipase L1 (2-acylglycerophosphoglycerol, n-C16:1) (periplasm) (rxn08814), EC 3.1.1.5
   H2O + 1-Acyl-sn-glycero-3-phosphoglycerol hexadec-9-enoyl -> H+ + Glycerophosphoglycerol + hexadecenoate  (cytosol)

145. Phosphatidylserine syntase (n-C16:1) (rxn09209), EC 2.7.8.8
   L-Serine + CDP-1,2-dihexadec-9-enoylglycerol -> CMP + H+ + phosphatidylserine dihexadec-9-enoyl  (cytosol)

146. Phosphatidylserine decarboxylase (n-C16:1) (rxn09201), EC 4.1.1.65
   2 H+ + phosphatidylserine dihexadec-9-enoyl <-> CO2 + phosphatidylethanolamine dihexadec-9enoyl  (cytosol)

147. cyclopropane fatty acid synthase (Phosphatidylethanolamine, n-C16:0) (rxn08206), EC 2.1.1.79
   2 S-Adenosyl-L-methionine + phosphatidylethanolamine dihexadec-9enoyl -> 2 S-Adenosyl-homocysteine + 3 H+ + cyclopropane phosphatidylethanolamine dihexadec-9,10-cyclo-anoyl  (cytosol)

148. Phospholipase A1 (phosphatidylethanolamine, n-C16:1) (periplasm) (rxn09134), EC 3.1.1.32
   H2O + phosphatidylethanolamine dihexadec-9enoyl -> H+ + hexadecenoate + 2-Acyl-sn-glycero-3-phosphoethanolamine hexadec-9-enoyl  (cytosol)

149. Lysophospholipase L2 (2-acylglycerophosphoethanolamine, n-C16:1) (rxn08842), EC 3.1.1.5
   H2O + 2-Acyl-sn-glycero-3-phosphoethanolamine hexadec-9-enoyl -> H+ + Glycerophosphoethanolamine + hexadecenoate  (cytosol)

150. Phospholipase A2 (phosphatidylethanolamine, n-C16:1) (periplasm) (rxn09155), EC 3.1.1.4
   H2O + phosphatidylethanolamine dihexadec-9enoyl -> H+ + hexadecenoate + 1-Acyl-sn-glycero-3-phosphoethanolamine hexadec-9-enoyl  (cytosol)

151. Lysophospholipase L1 (2-acylglycerophosphoethanolamine, n-C16:1) (periplasm) (rxn08807), EC 3.1.1.5
   H2O + 1-Acyl-sn-glycero-3-phosphoethanolamine hexadec-9-enoyl -> H+ + Glycerophosphoethanolamine + hexadecenoate  (cytosol)

152. Phospholipase A1 (phosphatidate, n-C16:1) (periplasm) (rxn09127), EC 3.1.1.32
   H2O + 1,2-dihexadec-9-enoyl-sn-glycerol 3-phosphate -> H+ + hexadecenoate + 2-hexadec-9-enoyl-sn-glycerol 3-phosphate  (cytosol)

153. Lysophospholipase L2 (2-acylglycerophosphotidate, n-C16:1) (rxn08821), EC 3.1.1.5
   H2O + 2-hexadec-9-enoyl-sn-glycerol 3-phosphate -> H+ + Glycerol-3-phosphate + hexadecenoate  (cytosol)

154. glycerol-3-phosphate acyltransferase (C18:0) (rxn08551), EC 2.3.1.15
   Glycerol-3-phosphate + Octadecanoyl-ACP -> ACP + 1-octadecanoyl-sn-glycerol 3-phosphate  (cytosol)